Path2Models BMID000000142708: Pantothenate and CoA biosynthesis
Organism: Oligotropha carboxidovorans (strain ATCC 49405 / DSM 1227 / OM5)
19 reactions and 36 genes.
The model assigns no subsystems; reactions are grouped by the KEGG pathway of their KEGG reaction, so a group may be only a fragment of its pathway. Arrows are two-way because the pipeline did not curate directions.

1. pyruvate:pyruvate acetaldehydetransferase (decarboxylating) (MNXR392_i), EC 2.2.1.6, 4.1.3.18
   H(+) + 2 pyruvate ⇌ CO(2) + 2-acetyllactate  (intracellular)
   Genes: OCA5_c26830 or OCA5_c26840 or MetaCyc_GJPZ_2683_MONOMER or MetaCyc_GJPZ_2684_MONOMER

2. 2,3-Dihydroxy-3-methylbutanoate:NADP+ oxidoreductase (isomerizing) (MNXR3145_i), EC 1.1.1.86
   H(+) + 2-acetyllactate + NADPH ⇌ NADP(+) + 2,3-dihydroxy-3-methylbutanoate  (intracellular)
   Genes: OCA5_c26820 or MetaCyc_GJPZ_2682_MONOMER

3. 2,3-Dihydroxy-3-methylbutanoate hydro-lyase (MNXR1535_i), EC 4.2.1.9
   2,3-dihydroxy-3-methylbutanoate ⇌ H2O + 3-methyl-2-oxobutanoate  (intracellular)
   Genes: OCA5_c00710 or OCA5_c17540 or OCA5_c19530 or MetaCyc_GJPZ_71_MONOMER or MetaCyc_GJPZ_1754_MONOMER or MetaCyc_GJPZ_1953_MONOMER

4. L-Valine:2-oxoglutarate aminotransferase (MNXR32586_i), EC 2.6.1.42, 2.6.1.6
   3-methyl-2-oxobutanoate + L-glutamate ⇌ L-valine zwitterion + 2-oxoglutarate  (intracellular)
   Genes: OCA5_c09060 or OCA5_c27500 or MetaCyc_GJPZ_906_MONOMER or MetaCyc_GJPZ_2750_MONOMER

5. 5,10-Methylenetetrahydrofolate:3-methyl-2-oxobutanoate hydroxymethyltransferase (MNXR3626_i), EC 2.1.2.11
   (6R)-5,10-methylenetetrahydrofolate + H2O + 3-methyl-2-oxobutanoate ⇌ (6S)-5,6,7,8-tetrahydrofolate + 2-dehydropantoate  (intracellular)
   Genes: OCA5_c16580 or MetaCyc_GJPZ_1658_MONOMER

6. (R)-Pantoate:NADP+ 2-oxidoreductase (MNXR1788_i), EC 1.1.1.169
   H(+) + NADPH + 2-dehydropantoate ⇌ NADP(+) + (R)-pantoate  (intracellular)
   Genes: OCA5_c10140 or OCA5_c15020 or OCA5_c29080 or MetaCyc_GJPZ_1014_MONOMER or MetaCyc_GJPZ_1502_MONOMER or MetaCyc_GJPZ_2907_MONOMER

7. (R)-Pantoate:beta-alanine ligase (AMP-forming) (MNXR4088_i), EC 6.3.2.1
   H(+) + diphosphate(3-) + AMP + (R)-pantothenate ⇌ beta-alanine zwitterion + ATP + (R)-pantoate  (intracellular)
   Genes: OCA5_c22490 or MetaCyc_GJPZ_2249_MONOMER

8. Pantothenate amidohydrolase (MNXR6078_i), EC 3.5.1.22
   H2O + (R)-pantothenate ⇌ beta-alanine zwitterion + (R)-pantoate  (intracellular)
   Genes: OCA5_c22490

9. N-[(R)-4'-Phosphopantothenoyl]-L-cysteine carboxy-lyase (MNXR4382_i), EC 4.1.1.36
   H(+) + N-[(R)-4-phosphonatopantothenoyl]-L-cysteinate ⇌ CO(2) + D-pantetheine 4'-phosphate  (intracellular)
   Genes: OCA5_c00450 or MetaCyc_GJPZ_45_MONOMER

10. ATP:pantothenate 4'-phosphotransferase (MNXR5843_i), EC 2.7.1.33, 2.7.1.34
   H(+) + D-pantetheine 4'-phosphate + ADP ⇌ pantetheine + ATP  (intracellular)
   Genes: OCA5_c01300

11. ATP:pantetheine-4'-phosphate adenylyltransferase (MNXR4514_i), EC 2.7.7.3
   H(+) + ATP + D-pantetheine 4'-phosphate ⇌ diphosphate(3-) + 3'-dephospho-CoA(2-)  (intracellular)
   Genes: OCA5_c17990 or MetaCyc_GJPZ_1799_MONOMER

12. ATP:dephospho-CoA 3'-phosphotransferase (MNXR1772_i), EC 2.7.1.24
   H(+) + CoA + ADP ⇌ ATP + 3'-dephospho-CoA(2-)  (intracellular)
   Genes: OCA5_c01440 or MetaCyc_GJPZ_144_MONOMER

13. Dephospho-CoA nucleotidohydrolase (MNXR1773_i), EC 3.6.1.9
   H2O + 3'-dephospho-CoA(2-) ⇌ 2 H(+) + AMP + D-pantetheine 4'-phosphate  (intracellular)
   Genes: OCA5_c17990

14. [Acyl-carrier-protein] 4'-pantetheine-phosphohydrolase (MNXR35616_i), EC 3.1.4.14
   H2O + holo-[acyl-carrier protein] ⇌ apo-[acyl-carrier protein] + D-pantetheine 4'-phosphate  (intracellular)

15. CoA:apo-[acyl-carrier-protein] pantetheinephosphotransferase (MNXR35618_i), EC 2.7.8.-, 2.7.8.7
   CoA + apo-[acyl-carrier protein] ⇌ adenosine 3',5'-bisphosphate + holo-[acyl-carrier protein]  (intracellular)
   Genes: OCA5_c21770 or MetaCyc_GJPZ_2177_MONOMER

16. (R)-4'-Phosphopantothenate:L-cysteine ligase (MNXR4401_i), EC 6.3.2.5
   H(+) + diphosphate(3-) + AMP + N-[(R)-4-phosphonatopantothenoyl]-L-cysteinate ⇌ ATP + (R)-4'-phosphopantothenate + L-cysteine zwitterion  (intracellular)
   Genes: OCA5_c00450

17. (R)-4'-Phosphopantothenate:L-cysteine ligase (MNXR4400_i), EC 6.3.2.5
   (R)-4'-phosphopantothenate + L-cysteine zwitterion + CTP(3-) ⇌ H(+) + diphosphate(3-) + CMP + N-[(R)-4-phosphonatopantothenoyl]-L-cysteinate  (intracellular)
   Genes: OCA5_c00450 or MetaCyc_GJPZ_45_MONOMER

18. ATP:pantothenate 4'-phosphotransferase (MNXR15661_i), EC 2.7.1.33
   H(+) + N-[(R)-4-phosphonatopantothenoyl]-L-cysteinate + ADP ⇌ ATP + N-[(R)-pantothenoyl]-L-cysteinate  (intracellular)
   Genes: OCA5_c01300

19. ATP:pantothenate 4'-phosphotransferase (MNXR4362_i), EC 2.7.1.33
   H(+) + (R)-4'-phosphopantothenate + ADP ⇌ ATP + (R)-pantothenate  (intracellular)
   Genes: OCA5_c01300 or MetaCyc_GJPZ_130_MONOMER

Genes: OCA5_c09060, OCA5_c27500, MetaCyc_GJPZ_906_MONOMER, MetaCyc_GJPZ_2750_MONOMER, OCA5_c00710, OCA5_c17540, OCA5_c19530, MetaCyc_GJPZ_71_MONOMER, MetaCyc_GJPZ_1754_MONOMER, MetaCyc_GJPZ_1953_MONOMER, OCA5_c26830, OCA5_c26840, MetaCyc_GJPZ_2683_MONOMER, MetaCyc_GJPZ_2684_MONOMER, OCA5_c22490, MetaCyc_GJPZ_2249_MONOMER, OCA5_c01440, MetaCyc_GJPZ_144_MONOMER, OCA5_c21770, MetaCyc_GJPZ_2177_MONOMER, OCA5_c01300, OCA5_c00450, MetaCyc_GJPZ_45_MONOMER, MetaCyc_GJPZ_130_MONOMER, OCA5_c10140, OCA5_c15020, OCA5_c29080, MetaCyc_GJPZ_1014_MONOMER, MetaCyc_GJPZ_1502_MONOMER, MetaCyc_GJPZ_2907_MONOMER, OCA5_c16580, MetaCyc_GJPZ_1658_MONOMER, OCA5_c26820, MetaCyc_GJPZ_2682_MONOMER, OCA5_c17990, MetaCyc_GJPZ_1799_MONOMER